Cola (uditakankananonononono/mega27-02-virtual-cell): Transport, ABC system
Organism: an organism or community that the file does not name
21 reactions and 4 genes.
The model file names no subsystems; reactions are grouped by the subsystem or pathway that their identifiers have in BiGG, VMH, KEGG or MetaCyc, so a group may be only a fragment of its pathway.

1. L Alaninylhistidine  Ala His  transport via ABC system  periplasm
   L alaninylhistidine [periplasm] + ATP [cytosol] + H2O [cytosol] -> ADP [cytosol] + L alaninylhistidine [cytosol] + H+ [cytosol] + Phosphate [cytosol]

2. L Alaninylleucine  Ala Leu  transport via ABC system  periplasm
   L alaninylleucine [periplasm] + ATP [cytosol] + H2O [cytosol] -> ADP [cytosol] + L alaninylleucine [cytosol] + H+ [cytosol] + Phosphate [cytosol]

3. L Alaninylthreonine  Ala thr  transport via ABC system  periplasm
   L alaninylthreonine [periplasm] + ATP [cytosol] + H2O [cytosol] -> ADP [cytosol] + L alaninylthreonine [cytosol] + H+ [cytosol] + Phosphate [cytosol]

4. L Alaninyltryptophan  Ala Trp  transport via ABC system  periplasm
   L alaninyltryptophan [periplasm] + ATP [cytosol] + H2O [cytosol] -> ADP [cytosol] + L alaninyltryptophan [cytosol] + H+ [cytosol] + Phosphate [cytosol]

5. Beta alanyl L alanine transport via ABC system  periplasm
   ATP [cytosol] + Beta alanylL alanine [periplasm] + H2O [cytosol] -> ADP [cytosol] + Beta alanylL alanine [cytosol] + H+ [cytosol] + Phosphate [cytosol]

6. Beta alanyl beta alanine transport via ABC system  periplasm
   ATP [cytosol] + Beta alanyl beta alanine [periplasm] + H2O [cytosol] -> ADP [cytosol] + Beta alanyl beta alanine [cytosol] + H+ [cytosol] + Phosphate [cytosol]

7. Beta alanyl L glycine transport via ABC system  periplasm
   ATP [cytosol] + Beta alanylL glycine [periplasm] + H2O [cytosol] -> ADP [cytosol] + Beta alanylL glycine [cytosol] + H+ [cytosol] + Phosphate [cytosol]

8. Beta alanyl L leucine transport via ABC system  periplasm
   ATP [cytosol] + Beta alanylL leucine [periplasm] + H2O [cytosol] -> ADP [cytosol] + Beta alanylL leucine [cytosol] + H+ [cytosol] + Phosphate [cytosol]

9. Beta alanyl L alanine transport via ABC system  periplasm
   ATP [cytosol] + Beta Alaninamide [periplasm] + H2O [cytosol] -> ADP [cytosol] + Beta Alaninamide [cytosol] + H+ [cytosol] + Phosphate [cytosol]

10. Carnosine transport via ABC system  periplasm
   ATP [cytosol] + L-Carnosine [periplasm] + H2O [cytosol] -> ADP [cytosol] + L-Carnosine [cytosol] + H+ [cytosol] + Phosphate [cytosol]

11. D lysine transport via ABC system  periplasm
   ATP [cytosol] + H2O [cytosol] + D-Lysine [periplasm] -> ADP [cytosol] + H+ [cytosol] + D-Lysine [cytosol] + Phosphate [cytosol]
   Genes: Echvi_4044

12. D Ornithine transport via ABC system  periplasm
   ATP [cytosol] + H2O [cytosol] + D-Ornithine [periplasm] -> ADP [cytosol] + H+ [cytosol] + D-Ornithine [cytosol] + Phosphate [cytosol]
   Genes: Echvi_4044

13. L Glycinylglutamine  Gly Gln  transport via ABC system  periplasm
   ATP [cytosol] + L glycinylglutamine [periplasm] + H2O [cytosol] -> ADP [cytosol] + L glycinylglutamine [cytosol] + H+ [cytosol] + Phosphate [cytosol]

14. L Glycinylglutamate  Gly Glu  transport via ABC system  periplasm
   ATP [cytosol] + L glycinylglutamate [periplasm] + H2O [cytosol] -> ADP [cytosol] + L glycinylglutamate [cytosol] + H+ [cytosol] + Phosphate [cytosol]

15. L Glycinylmethionine  Gly Met  transport via ABC system  periplasm
   ATP [cytosol] + L Glycinylmethionine [periplasm] + H2O [cytosol] -> ADP [cytosol] + L Glycinylmethionine [cytosol] + H+ [cytosol] + Phosphate [cytosol]

16. L Glycinilphenylalanin  Gly Phe  transport via ABC system  periplasm
   ATP [cytosol] + Glycylphenylalanine [periplasm] + H2O [cytosol] -> ADP [cytosol] + Glycylphenylalanine [cytosol] + H+ [cytosol] + Phosphate [cytosol]

17. L Glycinylserine  Gly Ser  transport via ABC system  periplasm
   ATP [cytosol] + L glycinylserine [periplasm] + H2O [cytosol] -> ADP [cytosol] + L glycinylserine [cytosol] + H+ [cytosol] + Phosphate [cytosol]

18. L Histidinylglycine  His Gly  transport via ABC system  periplasm
   ATP [cytosol] + H2O [cytosol] + L histidinylglycine [periplasm] -> ADP [cytosol] + H+ [cytosol] + L histidinylglycine [cytosol] + Phosphate [cytosol]

19. L Histidinylhistidine  His His  transport via ABC system  periplasm
   ATP [cytosol] + H2O [cytosol] + L histidinylhistidine [periplasm] -> ADP [cytosol] + H+ [cytosol] + L histidinylhistidine [cytosol] + Phosphate [cytosol]

20. L leucylleucine  leuleu  transport via ABC system  periplasm
   ATP [cytosol] + H2O [cytosol] + Leucylleucine [periplasm] -> ADP [cytosol] + H+ [cytosol] + Leucylleucine [cytosol] + Phosphate [cytosol]

21. Siroheme transport via ABC system  periplasm to cytosol
   ATP [cytosol] + H2O [cytosol] + Siroheme [periplasm] -> ADP [cytosol] + H+ [cytosol] + Phosphate [cytosol] + Siroheme [cytosol]
   Genes: Echvi_3110 and Echvi_3111 and Echvi_3112

Genes: Echvi_4044, Echvi_3110, Echvi_3111, Echvi_3112